One subsystem of Model Exported from COBRA Toolbox (duartetorreserick/Genome-scale_metabolic_reconstruction), a genome-scale metabolic model of an organism or community that the file does not name: 3 reactions and 7 genes.
The model file names no subsystems; reactions are grouped by the subsystem or pathway that their identifiers have in BiGG, VMH, KEGG or MetaCyc, so a group may be only a fragment of its pathway.

- 2 H+ + hydrogen peroxide + 2 L-ascorbate → 2 H2O + 2 monodehydroascorbate radical in the cytosol. L-ascorbate peroxidase, encoded by G_PHVUL.009G093000 [PHVUL.009G093000] or G_PHVUL.009G126500 [PHVUL.009G126500] or G_PHVUL.011G071300 [PHVUL.011G071300] or G_PHVUL.011G035000 [PHVUL.011G035000] or G_PHVUL.008G176700 [PHVUL.008G176700] or G_PHVUL.002G107000 [PHVUL.002G107000] or G_PHVUL.002G104700 [PHVUL.002G104700].
- 2 monodehydroascorbate radical → H+ + L-dehydro-ascorbate + L-ascorbate in the cytosol. rxn02280, no gene assigned.
- NADPH + 2 monodehydroascorbate radical → H+ + NADP+ + 2 L-ascorbate in the cytosol. RXN-3522 (EC 1.6.5.-), no gene assigned.

Genes: G_PHVUL.009G093000, G_PHVUL.009G126500, G_PHVUL.011G071300, G_PHVUL.011G035000, G_PHVUL.008G176700, G_PHVUL.002G107000, G_PHVUL.002G104700

Subsystem: ascorbate glutathione cycle